One subsystem of Path2Models BMID000000141221, a genome-scale metabolic model of Pectobacterium carotovorum subsp. carotovorum (strain PC1): 46 reactions and 37 genes.
The model assigns no subsystems; reactions are grouped by the KEGG pathway of their KEGG reaction, so a group may be only a fragment of its pathway. Arrows are two-way because the pipeline did not curate directions.

1. L-serine hydro-lyase (adding homocysteine; L-cystathionine-forming), EC 4.2.1.22
   H2O + L-cystathionine dizwitterion <=> homocysteine zwitterion + L-serine  (intracellular)
   Genes: PC1_3903

2. 5-Methyltetrahydrofolate:L-homocysteine S-methyltransferase, EC 2.1.1.13, 2.1.1.14
   L-methionine zwitterion + (6S)-5,6,7,8-tetrahydrofolate <=> homocysteine zwitterion + 5-methyltetrahydrofolate(2-)  (intracellular)
   Genes: PC1_3775 or PC1_1011 or PC1_1464 or PC1_1535 or PC1_4073

3. L-cystathionine L-homocysteine-lyase (deaminating; pyruvate-forming), EC 4.4.1.8
   H2O + L-cystathionine dizwitterion <=> homocysteine zwitterion + NH4(+) + pyruvate  (intracellular)
   Genes: PC1_0341

4. 5-Methyltetrahydropteroyltri-L-glutamate:L-homocysteine S-methyltransferase, EC 2.1.1.14
   homocysteine zwitterion + 5-methyltetrahydropteroyltri-L-glutamate(4-) <=> tetrahydropteroyltri-L-glutamate(4-) + L-methionine zwitterion  (intracellular)
   Genes: PC1_1011 or PC1_1464 or PC1_4073 or PC1_1535 or PC1_3775

5. R07396, EC 2.6.1.2, 2.6.1.42, 2.6.1.5, 2.6.1.57, 2.6.1.6, 2.6.1.73
   4-methylthio-2-oxobutanoate + L-glutamate <=> 2-oxoglutarate + L-methionine zwitterion  (intracellular)
   Genes: PC1_3504

6. L-cysteate:2-oxoglutarate aminotransferase, EC 2.6.1.1
   2-oxoglutarate + L-cysteate(1-) <=> 3-sulfonatopyruvate(2-) + L-glutamate  (intracellular)
   Genes: PC1_1783

7. 3-sulfino-L-alanine:2-oxoglutarate aminotransferase, EC 2.6.1.-, 2.6.1.1
   2-oxoglutarate + 3-sulfino-L-alanine <=> 3-sulfinyl-pyruvate + L-glutamate  (intracellular)
   Genes: PC1_1783

8. L-Cysteine:2-oxoglutarate aminotransferase, EC 2.6.1.1, 2.6.1.3
   2-oxoglutarate + L-cysteine zwitterion <=> 3-mercaptopyruvate + L-glutamate  (intracellular)
   Genes: PC1_1783

9. 3-Mercaptopyruvate:cyanide sulfurtransferase, EC 2.8.1.2
   pyruvate + trioxidosulfanidosulfate(1-) <=> 3-mercaptopyruvate + HSO(3)(-)  (intracellular)
   Genes: PC1_3021

10. L-cysteine:2-oxoglutarate aminotransferase, EC 2.6.1.1
   2-oxoglutarate + L-cysteine zwitterion <=> 3-mercaptopyruvate + glutamate(1-)  (intracellular)
   Genes: PC1_1783

11. O-acetyl-L-homoserine acetate-lyase (L-homocysteine forming), EC 2.5.1.49
   H(+) + thioredoxin + trioxidosulfanidosulfate(1-) + O-acetyl-L-homoserine zwitterion <=> homocysteine zwitterion + thioredoxin disulfide + acetate + HSO(3)(-)  (intracellular)
   Genes: PC1_0177 or PC1_0694

12. O3-acetyl-L-serine:hydrogen-sulfide 2-amino-2-carboxyethyltransferase, EC 2.5.1.47, 2.5.1.49, 2.5.1.65, 4.2.99.8
   acetate + L-cysteine zwitterion <=> O-acetyl-L-serine zwitterion + hydrogen sulfide  (intracellular)
   Genes: PC1_0768 or PC1_0776 or PC1_1056

13. acetyl-CoA:L-serine O-acetyltransferase, EC 2.3.1.30
   CoA + O-acetyl-L-serine zwitterion <=> acetyl-CoA(4-) + L-serine  (intracellular)
   Genes: PC1_4080

14. Acetyl-CoA:L-homoserine O-acetyltransferase, EC 2.3.1.31
   CoA + O-acetyl-L-homoserine zwitterion <=> acetyl-CoA(4-) + L-homoserine zwitterion  (intracellular)
   Genes: PC1_0379

15. L-Homoserine:NAD+ oxidoreductase, EC 1.1.1.3
   H(+) + NADH(2-) + L-aspartate 4-semialdehyde <=> L-homoserine zwitterion + NAD(+)  (intracellular)
   Genes: PC1_0178 or PC1_3668

16. L-homoserine:NADP+ oxidoreductase, EC 1.1.1.3
   H(+) + L-aspartate 4-semialdehyde + NADPH <=> L-homoserine zwitterion + NADP(+)  (intracellular)
   Genes: PC1_0178 or PC1_3668

17. Succinyl-CoA:L-homoserine O-succinyltransferase, EC 2.3.1.46
   CoA + O-succinyl-L-homoserinate(1-) <=> L-homoserine zwitterion + succinyl-CoA(5-)  (intracellular)
   Genes: PC1_3780

18. L-Aspartate-4-semialdehyde:NADP+ oxidoreductase (phosphorylating), EC 1.2.1.11
   H(+) + 4-phosphonato-L-aspartic acid(2-) + NADPH <=> L-aspartate 4-semialdehyde + NADP(+) + phosphate  (intracellular)
   Genes: PC1_3940

19. L-Serine hydro-lyase, EC 4.3.1.17
   2-aminoacrylic acid + H2O <=> L-serine  (intracellular)
   Genes: PC1_1928 or PC1_2940

20. O3-Acetyl-L-serine acetate-lyase (adding hydrogen sulfide), EC 2.5.1.47, 2.5.1.48
   H(+) + S-sulfo-L-cysteine + acetate <=> trioxidosulfanidosulfate(1-) + O-acetyl-L-serine zwitterion  (intracellular)
   Genes: PC1_0768

21. O4-succinyl-L-homoserine:hydrogen sulfide S-(3-amino-3-carboxypropyl)transferase, EC 2.5.1.-, 2.5.1.48, 4.2.99.9
   O-succinyl-L-homoserinate(1-) + hydrogen sulfide <=> homocysteine zwitterion + succinate(2-)  (intracellular)
   Genes: PC1_0177

22. S-Adenosyl-L-methionine:L-homocysteine S-methyltransferase, EC 2.1.1.-, 2.1.1.10
   H(+) + S-adenosyl-L-homocysteine + L-methionine zwitterion <=> homocysteine zwitterion + S-adenosyl-L-methionine  (intracellular)
   Genes: PC1_1535 or PC1_1011 or PC1_1464 or PC1_3775 or PC1_4073

23. S-adenosyl-L-methionine carboxy-lyase [(5-deoxy-5-adenosyl)(3-aminopropyl)methylsulfonium-forming], EC 4.1.1.50
   H(+) + S-adenosyl-L-methionine <=> CO(2) + S-adenosylmethioninaminium  (intracellular)
   Genes: PC1_3130

24. S-adenosylmethioninamine:putrescine 3-aminopropyltransferase, EC 2.5.1.16
   H(+) + spermidine(3+) + 5'-S-methyl-5'-thioadenosine <=> putrescine + S-adenosylmethioninaminium  (intracellular)
   Genes: PC1_3129

25. S-adenosylmethioninamine:spermidine 3-aminopropyltransferase, EC 2.5.1.16, 2.5.1.22
   H(+) + 5'-S-methyl-5'-thioadenosine + spermine(4+) <=> spermidine(3+) + S-adenosylmethioninaminium  (intracellular)
   Genes: PC1_3129

26. ATP:L-methionine S-adenosyltransferase, EC 2.5.1.6
   H2O + ATP + L-methionine zwitterion <=> diphosphate(3-) + S-adenosyl-L-methionine + phosphate  (intracellular)
   Genes: PC1_3707

27. S-(5-deoxy-D-ribos-5-yl)-L-homocysteine homocysteine-lyase [(4S)-4,5-dihydroxypentan-2,3-dione-forming], EC 4.4.1.21
   homocysteine zwitterion + (S)-4,5-dihydroxypentane-2,3-dione <=> S-(5-deoxy-D-ribos-5-yl)-L-homocysteine zwitterion  (intracellular)
   Genes: PC1_3206

28. S-Adenosyl-L-homocysteine homocysteinylribohydrolase, EC 3.2.2.9
   adenine + S-(5-deoxy-D-ribos-5-yl)-L-homocysteine zwitterion <=> S-adenosyl-L-homocysteine + H2O  (intracellular)
   Genes: PC1_3098

29. O-acetyl-L-homoserine:hydrogen sulfide S-(3-amino-3-carboxypropyl)transferase, EC 2.5.1.49, 4.2.99.10, 4.2.99.8
   O-acetyl-L-homoserine zwitterion + hydrogen sulfide <=> homocysteine zwitterion + acetate  (intracellular)
   Genes: PC1_0694 or PC1_0177

30. O-Acetyl-L-homoserine succinate-lyase (adding cysteine), EC 2.5.1.48, 2.5.1.49, 4.2.99.9
   H(+) + acetate + L-cystathionine dizwitterion <=> L-cysteine zwitterion + O-acetyl-L-homoserine zwitterion  (intracellular)
   Genes: PC1_0177

31. L-Cysteine hydrogen-sulfide-lyase (deaminating; pyruvate-forming), EC 4.1.99.1, 4.4.1.1, 4.4.1.8
   H2O + L-cysteine zwitterion <=> H(+) + NH4(+) + pyruvate + hydrogen sulfide  (intracellular)
   Genes: PC1_0341

32. D-cysteine sulfide-lyase (deaminating; pyruvate-forming), EC 4.4.1.15
   H2O + D-cysteine zwitterion <=> H(+) + NH4(+) + pyruvate + hydrogen sulfide  (intracellular)
   Genes: PC1_1404

33. L-Cystine L-Cysteine-lyase (deaminating), EC 4.4.1.1, 4.4.1.8
   H2O + L-cystine zwitterion <=> NH4(+) + pyruvate + 3-disulfanyl-L-alanine zwitterion  (intracellular)
   Genes: PC1_0341

34. O-Succinyl-L-homoserine succinate-lyase (deaminating; 2-oxobutanoate-forming), EC 2.5.1.48, 4.2.99.9
   H(+) + H2O + O-succinyl-L-homoserinate(1-) <=> 2 H(+) + NH4(+) + 2-oxobutanoate + succinate(2-)  (intracellular)
   Genes: PC1_0177

35. L-Methionine:oxygen oxidoreductase (deaminating), EC 1.4.3.2
   H2O + dioxygen + L-methionine zwitterion <=> NH4(+) + hydrogen peroxide + 4-methylthio-2-oxobutanoate  (intracellular)
   Genes: PC1_3504

36. 1,2-dihydroxy-5-(methylthio)pent-1-en-3-one:oxygen oxidoreductase (formate-forming), EC 1.13.11.54
   H(+) + 4-methylthio-2-oxobutanoate + formate <=> dioxygen + 1,2-dihydroxy-3-keto-5-methylthiopentene  (intracellular)
   Genes: PC1_2725 or PC1_3301

37. 1,2-dihydroxy-5-(methylthio)pent-1-en-3-one:oxygen oxidoreductase (formate- and CO-forming), EC 1.13.11.53
   H(+) + dioxygen + 1,2-dihydroxy-3-keto-5-methylthiopentene <=> H(+) + 3-(methylthio)propionate + carbon monoxide(1+) + formate  (intracellular)
   Genes: PC1_2725 or PC1_3301

38. 2-hydroxy-5-(methylthio)-3-oxopent-1-enyl phosphate phosphohydrolase, EC 3.1.3.77, 3.1.3.87
   H2O + 5-(methylsulfanyl)-2,3-dioxopentyl phosphate(2-) <=> H(+) + 1,2-dihydroxy-3-keto-5-methylthiopentene + phosphate  (intracellular)
   Genes: PC1_3302

39. O-Succinyl-L-homoserine succinate-lyase (adding cysteine), EC 2.5.1.48, 4.2.99.9
   H(+) + succinate(2-) + L-cystathionine dizwitterion <=> L-cysteine zwitterion + O-succinyl-L-homoserinate(1-)  (intracellular)
   Genes: PC1_0177

40. Trimethylaminoacetate:L-homosysteine S-methyltransferase, EC 2.1.1.5
   homocysteine zwitterion + betaine <=> N,N-dimethylglycine zwitterion + L-methionine zwitterion  (intracellular)
   Genes: PC1_1011 or PC1_1464 or PC1_1535 or PC1_3775 or PC1_4073

41. ATP:L-aspartate 4-phosphotransferase, EC 2.7.2.4
   ATP + L-aspartate(1-) <=> 4-phosphonato-L-aspartic acid(2-) + ADP  (intracellular)
   Genes: PC1_0178 or PC1_3668 or PC1_3769

42. S-methyl-5-thio-D-ribulose-1-phosphate hydro-lyase, EC 4.2.1.109
   H2O + 5-(methylsulfanyl)-2,3-dioxopentyl phosphate(2-) <=> S-methyl-5-thio-D-ribulose 1-phosphate(2-)  (intracellular)
   Genes: PC1_3303

43. 5-Methylthio-5-deoxy-D-ribose-1-phosphate ketol-isomerase, EC 5.3.1.23
   S-methyl-5-thio-alpha-D-ribose 1-phosphate(2-) <=> S-methyl-5-thio-D-ribulose 1-phosphate(2-)  (intracellular)
   Genes: PC1_3300

44. ATP:S5-methyl-5-thio-D-ribose 1-phosphotransferase, EC 2.7.1.100
   H(+) + S-methyl-5-thio-alpha-D-ribose 1-phosphate(2-) + ADP <=> ATP + 5-S-methyl-5-thio-alpha-D-ribofuranose  (intracellular)
   Genes: PC1_3299

45. Methylthioadenosine methylthioribohydrolase, EC 3.2.2.16, 3.2.2.9
   adenine + 5-S-methyl-5-thio-alpha-D-ribofuranose <=> 5'-S-methyl-5'-thioadenosine + H2O  (intracellular)
   Genes: PC1_3098

46. S-methyl-5'-thioadenosine:phosphate S-methyl-5-thio-alpha-D-ribosyl-transferase, EC 2.4.2.28
   adenine + S-methyl-5-thio-alpha-D-ribose 1-phosphate(2-) <=> 5'-S-methyl-5'-thioadenosine + phosphate  (intracellular)
   Genes: PC1_3476

Genes: PC1_3903, PC1_0178, PC1_3668, PC1_3769, PC1_3940, PC1_3504, PC1_2725, PC1_3301, PC1_3303, PC1_3300, PC1_3299, PC1_3476, PC1_3098, PC1_3129, PC1_3130, PC1_3775, PC1_1011, PC1_1464, PC1_1535, PC1_4073, PC1_0341, PC1_3707, PC1_3206, PC1_0177, PC1_3302, PC1_0768, PC1_0776, PC1_1056, PC1_4080, PC1_1928, PC1_2940, PC1_1783, PC1_1404, PC1_3021, PC1_0379, PC1_3780, PC1_0694

Subsystem: Cysteine and methionine metabolism